Biotin metabolism in Kingella kingae KK12
Subsystem of 1305786.3 (emmamglass/ProbioticsAndWomensHealth), a genome-scale metabolic model of Kingella kingae KK12. It holds 5 reactions and 5 genes.
The model file names no subsystems; reactions are grouped by the subsystem or pathway that their identifiers have in BiGG, VMH, KEGG or MetaCyc, so a group may be only a fragment of its pathway.
Gene identifiers with a prefix, such as kki:KKKWG1_0195, appear to be sequence matches in KEGG and can belong to other species.

- O-[S-(6-methoxycarbonylhexanoyl)pantetheine-4'-phosphoryl]-L-serine(1-) residue + H2O ⇌ 7-Hydroxy-7-oxoheptanoyl-[acyl-carrier protein] + Methanol in the cytosol. Pimelyl-[Acyl-Carrier Protein] Methyl Ester Hydrolase (EC 3.1.1.85), encoded by kki:KKKWG1_0195.
- BIOT + ATP → Biotinyl-5-AMP + PPi in the cytosol. Biotin:CoA ligase (AMP-forming) (EC 6.2.1.11, 6.3.4.10, 6.3.4.11), encoded by dga:DEGR_01000 or kki:KKKWG1_0538.
- Apo-[carboxylase] + Biotinyl-5-AMP ⇌ AMP + 2 H+ + Holo-[carboxylase] in the cytosol. Biotinyl-5'-AMP:apo-[carboxylase] ligase (AMP-forming) (EC 6.3.4.10, 6.3.4.11, 6.3.4.15), encoded by dga:DEGR_01000 or kki:KKKWG1_0538.
- S-Adenosyl-L-methionine + Malonyl-CoA ⇌ Malonyl-CoA methyl ester + S-Adenosyl-homocysteine in the cytosol. S-Adenosyl-L-Methionine:Malonyl-Coa O-Methyltransferase (EC 2.1.1.197), encoded by kki:KKKWG1_0409.
- 7-8-Diaminononanoate + ATP + CO2 → Dethiobiotin + ADP + Phosphate + 3 H+ in the cytosol. 7,8-Diaminononanoate:carbon-dioxide cyclo-ligase (EC 6.3.3.3), encoded by sgl:SG1466.

Genes: kki:KKKWG1_0195, dga:DEGR_01000, kki:KKKWG1_0538, kki:KKKWG1_0409, sgl:SG1466